GCA_000011065.1 (dienerlab/2026_strain_course): L-lysine degradation V
Organism: an organism or community that the file does not name
6 reactions and 4 genes.

reaction | equation | compartment | EC | gene rule | PMID
rxn00417_c0: glutamine racemase | L-Glutamine <-> D-Glutamine | cytosol | 5.1.1.10, 5.1.1.1 | AE015928_1_1435 or AE015928_1_4206 or AE015928_1_4246 | -
rxn00425_c0: serine racemase | L-Serine <-> D-Serine | cytosol | 5.1.1.10, 5.1.1.1 | AE015928_1_1435 or AE015928_1_4206 or AE015928_1_4246 | -
rxn00472_c0: ornithine racemase | Ornithine <-> D-Ornithine | cytosol | 5.1.1.10, 5.1.1.1 | AE015928_1_1435 or AE015928_1_4206 or AE015928_1_4246 | -
rxn00652_c0: 2-Amino-3-mercaptopropionic acid racemase | L-Cysteine <-> D-Cysteine | cytosol | 5.1.1.10, 5.1.1.1 | AE015928_1_1435 or AE015928_1_4206 or AE015928_1_4246 | -
rxn01423_c0: L-2-Aminoadipate:2-oxoglutarate aminotransferase | 2-Oxoglutarate + L-2-Aminoadipate <-> L-Glutamate + 2-Oxoadipate | cytosol | 2.6.1.39 | AE015928_1_2474 | -
rxn05955_c0: amino-acid racemase | L-Amino acid <-> D-Amino acid | cytosol | 5.1.1.10, 5.1.1.1 | AE015928_1_1435 or AE015928_1_4206 or AE015928_1_4246 | -

Genes: AE015928_1_1435, AE015928_1_4206, AE015928_1_4246, AE015928_1_2474